Lactobacillus sakei strain wikim 22 (Tjmoutinho/Lactobacillus): Glutathione metabolism
Organism: Latilactobacillus sakei
4 reactions and 4 genes.
The model file names no subsystems; reactions are grouped by the subsystem or pathway that their identifiers have in BiGG, VMH, KEGG or MetaCyc, so a group may be only a fragment of its pathway.

- H2O + Cys-Gly ⇌ Glycine + L-Cysteine in the cytosol. L-cysteinylglycine dipeptidase (EC 3.4.11.1, 3.4.11.2, 3.4.11.23), encoded by 1599_._17_._peg_._2134 or 1599_._17_._peg_._1482.
- ATP + L-Glutamate + L-Cysteine → ADP + Phosphate + H+ + gamma-Glutamylcysteine in the cytosol. L-Glutamate:L-cysteine gamma-ligase (ADP-forming) (EC 6.3.2.2), encoded by 1599_._17_._peg_._1630.
- L-Glutamate + Cys-Gly → H2O + GSH in the cytosol. glutathione gamma-glutamylaminopeptidase (EC 2.3.2.2, 3.4.19.13), no gene assigned.
- 2 GSH + H2S2O3 ⇌ H+ + Sulfite + Oxidized glutathione + H2S in the cytosol. Thiosulfate:thiol sulfurtransferase (EC 2.8.1.3), encoded by 1599_._17_._peg_._1827.